One subsystem of denitrification_state (tracykuper/mimics), a genome-scale metabolic model of Pseudomonas aeruginosa UCBPP-PA14: 3 reactions and 3 genes.

reaction | equation | compartment | EC | gene rule | PMID
cystathionine b-lyase reversible | H2O + Cystathionine → NH3 + Pyruvate + Homocysteine | default | 4.4.1.8 | PA14_05230 | - Closed in the default model.
Adenosylhomocysteinase | H2O + S-Adenosyl-homocysteine → Homocysteine + Adenosine | default | 3.3.1.1 | sahH | -
Methionine adenosyltransferase | H2O + ATP + L-Methionine → Phosphate + PPi + S-Adenosyl-L-methionine + H+ | default | 2.5.1.6 | metK | -

Subsystem: Methionine metabolism